A KEGG organism pathway
Organism: Flavobacterium psychrophilum FPG3 (Prokaryotes > Bacteria > Bacteroidota > Flavobacterium)
The steps and any description are KEGG's general ones. This genome's genes are matched to them by orthology.
Only part of this genome's gene assignments is listed here.

Reactions
  Indole-3-acetaldehyde => Indole-3-acetate. Indole-3-acetaldehyde + NAD+ + H2O <=> Indole-3-acetate + NADH + H+ (R02678, EC 1.2.1.3). Catalysed by aldehyde dehydrogenase (NAD+): FPG3_06520.
  2-Oxoadipate => Glutaryl-CoA. 2-Oxoadipate + CoA + NAD+ <=> Glutaryl-CoA + CO2 + NADH + H+ (R01933, EC 1.2.1.-). Catalysed by dihydrolipoyl dehydrogenase: FPG3_05945, FPG3_09370; 2-oxoglutarate dehydrogenase E2 component (dihydrolipoamide succinyltransferase): FPG3_12095.
  Glutaryl-CoA => Crotonoyl-CoA. Glutaryl-CoA + Electron-transferring flavoprotein <=> Crotonoyl-CoA + Reduced electron-transferring flavoprotein + CO2 (R02488, EC 1.3.8.6). Catalysed by glutaryl-CoA dehydrogenase: FPG3_01880.
  Acetoacetyl-CoA => Acetyl-CoA. 2 Acetyl-CoA <=> CoA + Acetoacetyl-CoA (R00238, EC 2.3.1.9). Catalysed by acetyl-CoA C-acetyltransferase: FPG3_06250.
  5-Hydroxyindoleacetaldehyde => 5-Hydroxyindoleacetate. 5-Hydroxyindoleacetaldehyde + NAD+ + H2O <=> 5-Hydroxyindoleacetate + H+ + NADH (R04903, EC 1.2.1.3). Catalysed by aldehyde dehydrogenase (NAD+): FPG3_06520.

The pathway described above: Tryptophan metabolism - Flavobacterium psychrophilum FPG3
KEGG pathway fpo00380
Class: Metabolism > Amino acid metabolism
